Propanoate metabolism - Apibacter sp. B3706
KEGG pathway apic00640
Organism: Apibacter sp. B3706
Genes are placed on KEGG's reference pathway by orthology. The organism may not use every step.
Only part of this genome's gene assignments is listed here.
Class: Metabolism > Carbohydrate metabolism

Reactions
  Enzyme N6-(dihydrolipoyl)lysine => Enzyme N6-(lipoyl)lysine. Enzyme N6-(dihydrolipoyl)lysine + NAD+ <=> Enzyme N6-(lipoyl)lysine + NADH + H+ (R07618, EC 1.8.1.4). Catalysed by dihydrolipoyl dehydrogenase: lpdA (G8C41_01690), lpdA (G8C41_04260).
  Succinate <=> Succinyl-CoA. ATP + Succinate + CoA <=> ADP + Orthophosphate + Succinyl-CoA (R00405, EC 6.2.1.5). Catalysed by succinyl-CoA synthetase alpha subunit: sucD (G8C41_03265).
